One subsystem of KBase model GCF_000020945.1, a genome-scale metabolic model of Coprothermobacter proteolyticus DSM 5265: 7 reactions and 4 genes.
The model file names no subsystems; reactions are grouped by the subsystem or pathway that their identifiers have in BiGG, VMH, KEGG or MetaCyc, so a group may be only a fragment of its pathway.

- H2O + Bactoprenyl diphosphate => Phosphate + 2 H+ + Undecaprenylphosphate in the cytosol. Undecaprenyl-diphosphate phosphohydrolase (EC 3.6.1.27), encoded by COPRO5265_RS05410.
- Undecaprenylphosphate + UDPMurAc(oyl-L-Ala-D-gamma-Glu-L-Lys-D-Ala-D-Ala) <=> UMP + MurAc(oyl-L-Ala-D-gamma-Glu-L-Lys-D-Ala-D-Ala)-diphospho- undecaprenol in the cytosol. UDPMurAc(oyl-L-Ala-D-gamma-Glu-L-Lys-D-Ala-D-Ala):undecaprenyl-phosphate phospho-N-acetylmuramoyl-pentapeptide-transferase (EC 2.7.8.13), encoded by COPRO5265_RS03125.
- Undecaprenylphosphate + UDP-N-acetylmuramoyl-L-alanyl-D-glutamyl-6-carboxy-L-lysyl-D-alanyl- D-alanine <=> UMP + Undecaprenyl-diphospho-N-acetylmuramoyl-L-alanyl-D-glutamyl-meso-2-6-diaminopimeloyl-D-alanyl-D-alanine in the cytosol. UDP-N-acetylmuramoyl-L-alanyl-gamma-D-glutamyl-meso-2,6-diaminopimeloyl-D-alanyl-D-alanine:undecaprenyl-phosphate phospho-N-acetylmuramoyl-pentapeptide-transferase (EC 2.7.8.13), encoded by COPRO5265_RS03125.
- UDP-N-acetylglucosamine + Undecaprenyl-diphospho-N-acetylmuramoyl-L-alanyl-D-glutamyl-meso-2-6-diaminopimeloyl-D-alanyl-D-alanine <=> UDP + Undecaprenyl-diphospho-N-acetylmuramoyl--N-acetylglucosamine-L-ala-D-glu-meso-2-6-diaminopimeloyl-D-ala-D-ala in the cytosol. UDP-N-acetyl-D-glucosamine:undecaprenyl-diphospho-N-acetylmuramoyl-L-alanyl-gamma-D-glutamyl-meso-2,6-diaminopimeloyl-D-alanyl-D-alanine 4-beta-N-acetylglucosaminlytransferase (EC 2.4.1.227), encoded by COPRO5265_RS03140.
- ATP + NH3 + Undecaprenyl-diphospho-N-acetylmuramoyl--N-acetylglucosamine-L-ala-D-glu-meso-2-6-diaminopimeloyl-D-ala-D-ala => ADP + Phosphate + H+ + Undecaprenyl-diphospho-N-acetylmuramoyl-(N-acetylglucosamine)-L-alanyl-D-glutaminyl-meso-2,6-diaminopimeloyl-D-alanyl-D-alanine in the cytosol. Undecaprenyl-diphospho-N-acetylmuramoyl-(N-acetylglucosamine)- (EC 6.3.1.2), encoded by COPRO5265_RS06070.
- UDP-N-acetylglucosamine + MurAc(oyl-L-Ala-D-gamma-Glu-L-Lys-D-Ala-D-Ala)-diphospho- undecaprenol <=> UDP + Undecaprenyl-diphospho-N-acetylmuramoyl-(N-acetylglucosamine)-L-alanyl-gamma-D-glutamyl-L-lysyl-D-alanyl-D-alanine in the cytosol. UDP-N-acetyl-D-glucosamine:N-acetyl-alpha-D-muramyl(oyl-L-Ala-gamma-D-Glu-L-Lys-D-Ala-D-Ala)-diphosphoundecaprenol 4-beta-N-acetylglucosaminlytransferase (EC 2.4.1.227), encoded by COPRO5265_RS03140.
- ATP + NH3 + Undecaprenyl-diphospho-N-acetylmuramoyl-(N-acetylglucosamine)-L-alanyl-gamma-D-glutamyl-L-lysyl-D-alanyl-D-alanine => ADP + Phosphate + H+ + Undecaprenyl-diphospho-N-acetylmuramoyl-(N-acetylglucosamine)-L-alanyl-D-isoglutaminyl-L-lysyl-D-alanyl-D-alanine in the cytosol. Undecaprenyl-diphospho-N-acetylmuramoyl-(N-acetylglucosamine)-L-alanyl-gamma-D-glutamyl-L-lysyl-D-alanyl-D-alanine:ammonia ligase (ADP-forming) (EC 6.3.5.-), encoded by COPRO5265_RS06070.

Genes: COPRO5265_RS03140, COPRO5265_RS03125, COPRO5265_RS06070, COPRO5265_RS05410

Subsystem: Peptidoglycan biosynthesis